Purine metabolism in an organism or community that the file does not name
Subsystem of SRR9219846.asm1 (Gibbons-Lab/2021_microbiome_course_data), a genome-scale metabolic model of an organism or community that the file does not name. It holds 11 reactions and 10 genes.
The model file names no subsystems; reactions are grouped by the subsystem or pathway that their identifiers have in BiGG, VMH, KEGG or MetaCyc, so a group may be only a fragment of its pathway.

reaction | equation | compartment | EC | gene rule | PMID
AGPOP: DGTP:pyruvate 2-O-phosphotransferase, cytosol | DGDP + H+ + Phosphoenolpyruvate -> DGTP + Pyruvate | cytosol | 2.7.1.40 | k141_258_20 or k141_270_71 | -
ALLTNt2r: Allantoin transport in via proton symport | Allantoin [extracellular space] + H+ [extracellular space] -> Allantoin [cytosol] + H+ [cytosol] | several | - | k141_59_30 | -
ANTDR | ATP + Reduced FMN -> DATP + FMN C17H19N4O9P + H2O | cytosol | - | k141_216_13 | -
DGNSK: Deoxyguanosine kinase | ATP + Deoxyguanosine -> ADP + DGMP + H+ | cytosol | 2.7.1.113, 2.7.1.145, 2.7.1.74 | k141_116_17 | -
GDPDPKE | ATP + GTP + 6 H+ -> AMP + PppGpp | cytosol | - | k141_116_15 | -
GDTPR | H2O + PppGpp -> 8 H+ + Phosphate + Guanosine 3',5'-bis(diphosphate) | cytosol | - | k141_114_24 | -
PPGPPDPE | H2O + PppGpp -> GTP + 7 H+ + Diphosphate | cytosol | - | k141_116_15 | -
GNNUC: Ribosylpyrimidine nucleosidase | Guanosine + H2O -> Guanine + D-Ribose | cytosol | 3.2.2.1, 3.2.2.8 | k141_213_30 or k141_238_15 | -
NDPK9: Nucleoside diphosphate kinase  ATPIDP | ATP + IDP <-> ADP + ITP | cytosol | 2.7.4.6 | k141_114_4 | -
RNTR2_2 | Reduced FMN + GTP -> DGTP + FMN C17H19N4O9P + H2O | cytosol | - | k141_216_13 | -
r0280: DATP:pyruvate O2-phosphotransferase Purine metabolism EC:2.7.1.40 | DADP + H+ + Phosphoenolpyruvate -> DATP + Pyruvate | cytosol | 2.7.1.40 | k141_258_20 | -